Biosynthesis of nucleotide sugars - Streptomyces niveus
KEGG pathway snw01250
Organism: Streptomyces niveus (Prokaryotes > Bacteria > Actinomycetota > Streptomyces)
Derived from the reference map by orthology, which does not show that the pathway is active here.
Class: Pathway map

[UDP-MurNAc biosynthesis, Fru-6P => UDP-MurNAc (module M00995, complete in this genome)]
(1) D-Fructose 6-phosphate => D-Glucosamine 6-phosphate. L-Glutamine + D-Fructose 6-phosphate <=> L-Glutamate + D-Glucosamine 6-phosphate (R00768, EC 2.6.1.16). Catalysed by glutamine---fructose-6-phosphate transaminase (isomerizing): BBN63_12745, BBN63_22785.
(2) D-Glucosamine 6-phosphate => alpha-D-Glucosamine 1-phosphate. alpha-D-Glucosamine 1-phosphate <=> D-Glucosamine 6-phosphate (R02060, EC 5.4.2.10). Catalysed by phosphoglucosamine mutase: BBN63_12785.
(3) alpha-D-Glucosamine 1-phosphate => N-Acetyl-alpha-D-glucosamine 1-phosphate. Acetyl-CoA + alpha-D-Glucosamine 1-phosphate <=> CoA + N-Acetyl-alpha-D-glucosamine 1-phosphate (R05332, EC 2.3.1.157). Catalysed by bifunctional UDP-N-acetylglucosamine pyrophosphorylase / glucosamine-1-phosphate N-acetyltransferase: BBN63_20970.
(4) N-Acetyl-alpha-D-glucosamine 1-phosphate => UDP-N-acetyl-alpha-D-glucosamine. UTP + N-Acetyl-alpha-D-glucosamine 1-phosphate <=> Diphosphate + UDP-N-acetyl-alpha-D-glucosamine (R00416, EC 2.7.7.23). Catalysed by bifunctional UDP-N-acetylglucosamine pyrophosphorylase / glucosamine-1-phosphate N-acetyltransferase: BBN63_20970.
(5) UDP-N-acetyl-alpha-D-glucosamine => UDP-N-acetyl-3-(1-carboxyvinyl)-D-glucosamine. Phosphoenolpyruvate + UDP-N-acetyl-alpha-D-glucosamine <=> UDP-N-acetyl-3-(1-carboxyvinyl)-D-glucosamine + Orthophosphate (R00660, EC 2.5.1.7). Catalysed by UDP-N-acetylglucosamine 1-carboxyvinyltransferase: BBN63_06735, BBN63_22025.
(6) UDP-N-acetyl-3-(1-carboxyvinyl)-D-glucosamine => UDP-N-acetylmuramate. UDP-N-acetylmuramate + NAD+ <=> UDP-N-acetyl-3-(1-carboxyvinyl)-D-glucosamine + NADH + H+ (R03191, EC 1.3.1.98). Catalysed by UDP-N-acetylmuramate dehydrogenase: BBN63_13155. Alternatively: UDP-N-acetylmuramate + NADP+ <=> UDP-N-acetyl-3-(1-carboxyvinyl)-D-glucosamine + NADPH + H+ (R03192, EC 1.3.1.98). Catalysed by UDP-N-acetylmuramate dehydrogenase: BBN63_13155.

[UDP-Glc biosynthesis, Glc => UDP-Glc (module M00549, complete in this genome)]
(1) alpha-D-Glucose => alpha-D-Glucose 6-phosphate. ATP + alpha-D-Glucose <=> ADP + alpha-D-Glucose 6-phosphate (R01786, EC 2.7.1.2). Catalysed by glucokinase: BBN63_18960, BBN63_25955, BBN63_31340. Alternatively: Polyphosphate + alpha-D-Glucose <=> Polyphosphate + alpha-D-Glucose 6-phosphate (R02189, EC 2.7.1.63). Catalysed by polyphosphate glucokinase: BBN63_11285.
(2) alpha-D-Glucose 6-phosphate => D-Glucose 1-phosphate. D-Glucose 1-phosphate <=> alpha-D-Glucose 6-phosphate (R00959, EC 5.4.2.2). Catalysed by phosphoglucomutase: BBN63_02255.
(3) D-Glucose 1-phosphate => UDP-glucose. UTP + D-Glucose 1-phosphate <=> Diphosphate + UDP-glucose (R00289, EC 2.7.7.9). Catalysed by UTP--glucose-1-phosphate uridylyltransferase: BBN63_20310.

[GDP-Man biosynthesis, Fru-6P => GDP-Man (module M01000, complete in this genome)]
(1) D-Fructose 6-phosphate <=> D-Mannose 6-phosphate. D-Mannose 6-phosphate <=> D-Fructose 6-phosphate (R00772, EC 5.3.1.8). Catalysed by mannose-6-phosphate isomerase: BBN63_21660.
(2) D-Mannose 6-phosphate <=> D-Mannose 1-phosphate (R01818, EC 5.4.2.8). Catalysed by phosphomannomutase: BBN63_11895, BBN63_21645; mannose-1-phosphate guanylyltransferase / phosphomannomutase: BBN63_29810.
(3) D-Mannose 1-phosphate => GDP-mannose. GTP + D-Mannose 1-phosphate <=> Diphosphate + GDP-mannose (R00885, EC 2.7.7.13). Catalysed by mannose-1-phosphate guanylyltransferase: BBN63_21590; mannose-1-phosphate guanylyltransferase / phosphomannomutase: BBN63_29810.

[UDP-Gal biosynthesis, Gal => UDP-Gal (module M00554, complete in this genome)]
(1) alpha-D-Galactose => alpha-D-Galactose 1-phosphate. ATP + alpha-D-Galactose <=> ADP + alpha-D-Galactose 1-phosphate (R01092, EC 2.7.1.6). Catalysed by galactokinase: BBN63_20900.
(2) alpha-D-Galactose 1-phosphate => UDP-alpha-D-galactose. UDP-glucose + alpha-D-Galactose 1-phosphate <=> D-Glucose 1-phosphate + UDP-alpha-D-galactose (R00955, EC 2.7.7.12). Catalysed by UDPglucose--hexose-1-phosphate uridylyltransferase: BBN63_20890.

[dTDP-D-forosamine biosynthesis (module M00802, partly present)]
(1) dTDP-4-oxo-6-deoxy-D-glucose => dTDP-3,4-dioxo-2,6-dideoxy-D-glucose. dTDP-4-oxo-6-deoxy-D-glucose <=> dTDP-3,4-dioxo-2,6-dideoxy-D-glucose + H2O (R05518, EC 4.2.1.159). Catalysed by dTDP-4-dehydro-6-deoxy-alpha-D-glucopyranose 2,3-dehydratase: BBN63_25020.
(2) dTDP-3,4-dioxo-2,6-dideoxy-D-glucose => dTDP-4-oxo-2,6-dideoxy-D-glucose. dTDP-3,4-dioxo-2,6-dideoxy-D-glucose + NADPH + H+ <=> dTDP-4-oxo-2,6-dideoxy-D-glucose + NADP+ (R05526, EC 1.1.1.384). Catalysed by dTDP-3,4-didehydro-2,6-dideoxy-alpha-D-glucose 3-reductase: BBN63_25025.
(3) dTDP-4-oxo-2,6-dideoxy-D-glucose => dTDP-4-oxo-2,3,6-trideoxy-D-glucose. dTDP-4-oxo-2,6-dideoxy-D-glucose + Reduced ferredoxin + H+ <=> dTDP-4-oxo-2,3,6-trideoxy-D-glucose + H2O + Oxidized ferredoxin (R08930, EC 4.2.1.164). Catalysed by dTDP-4-dehydro-2,6-dideoxy-D-glucose 3-dehydratase: BBN63_25010.
(4) dTDP-4-oxo-2,3,6-trideoxy-D-glucose => dTDP-4-amino-2,3,4,6-tetradeoxy-D-glucose. Reaction R08931. No gene is listed for this step.
(5) dTDP-4-amino-2,3,4,6-tetradeoxy-D-glucose => dTDP-D-forosamine. Reaction R08932. No gene is listed for this step.

[dTDP-L-Rha biosynthesis, Glc-1P => dTDP-L-Rha (module M00793, partly present)]
(1) D-Glucose 1-phosphate => dTDP-glucose. dTTP + D-Glucose 1-phosphate <=> Diphosphate + dTDP-glucose (R02328, EC 2.7.7.24). Catalysed by glucose-1-phosphate thymidylyltransferase: BBN63_24995.
(2) dTDP-glucose => dTDP-4-oxo-6-deoxy-D-glucose. dTDP-glucose <=> dTDP-4-oxo-6-deoxy-D-glucose + H2O (R06513, EC 4.2.1.46). Catalysed by dTDP-glucose 4,6-dehydratase: BBN63_25000.
(3) dTDP-4-oxo-6-deoxy-D-glucose => dTDP-4-dehydro-beta-L-rhamnose. Reaction R06514. No gene is listed for this step.
(4) dTDP-4-dehydro-beta-L-rhamnose => dTDP-L-rhamnose. Reaction R02777. No gene is listed for this step.

[Further reactions]
N-Acetyl-D-mannosamine 6-phosphate => N-Acetylneuraminate 9-phosphate. N-Acetylneuraminate 9-phosphate + Orthophosphate <=> N-Acetyl-D-mannosamine 6-phosphate + Phosphoenolpyruvate + H2O (R04435, EC 2.5.1.56). Catalysed by N-acetylneuraminate synthase: BBN63_12045.
dTDP-3-methyl-4-oxo-2,6-dideoxy-D-glucose <=> dTDP-3-methyl-4-oxo-2,6-dideoxy-L-allose (R08934, EC 5.1.3.-). Catalysed by NDP-hexose 5-epimerase: BBN63_24990.
UDP-N-acetyl-alpha-D-glucosamine => UDP-N-acetyl-2-amino-2-deoxy-D-glucuronate. UDP-N-acetyl-alpha-D-glucosamine + 2 NAD+ + H2O <=> UDP-N-acetyl-2-amino-2-deoxy-D-glucuronate + 2 NADH + 2 H+ (R00421, EC 1.1.1.136). Catalysed by UDP-N-acetyl-D-glucosamine dehydrogenase: BBN63_12550, BBN63_20135.
UDP-2-acetamido-3-amino-2,3-dideoxy-alpha-D-glucuronate => UDP-2,3-diacetamido-2,3-dideoxy-alpha-D-glucuronate. Acetyl-CoA + UDP-2-acetamido-3-amino-2,3-dideoxy-alpha-D-glucuronate <=> CoA + UDP-2,3-diacetamido-2,3-dideoxy-alpha-D-glucuronate (R10100, EC 2.3.1.201). Catalysed by UDP-2-acetamido-3-amino-2,3-dideoxy-glucuronate N-acetyltransferase: BBN63_23715.
3-Deoxy-D-manno-octulosonate => CMP-3-deoxy-D-manno-octulosonate. CTP + 3-Deoxy-D-manno-octulosonate <=> Diphosphate + CMP-3-deoxy-D-manno-octulosonate (R03351, EC 2.7.7.38). Catalysed by 3-deoxy-manno-octulosonate cytidylyltransferase (CMP-KDO synthetase): BBN63_15485.
N-Acetyl-D-mannosamine => N-Acetylneuraminate. N-Acetylneuraminate + Orthophosphate <=> N-Acetyl-D-mannosamine + Phosphoenolpyruvate + H2O (R01804, EC 2.5.1.56). Catalysed by N-acetylneuraminate synthase: BBN63_12045.
UDP-glucose => UDP-glucuronate. UDP-glucose + H2O + 2 NAD+ <=> UDP-glucuronate + 2 NADH + 2 H+ (R00286, EC 1.1.1.22). Catalysed by UDPglucose 6-dehydrogenase: BBN63_21530.
UDP-N-acetyl-alpha-D-glucosamine <=> UDP-N-acetyl-D-mannosamine (R00420, EC 5.1.3.14). Catalysed by UDP-N-acetylglucosamine 2-epimerase (non-hydrolysing): BBN63_23710.
UDP-glucose <=> UDP-alpha-D-galactose (R00291, EC 5.1.3.2). Catalysed by UDP-glucose 4-epimerase: BBN63_04500, BBN63_13905, BBN63_20895, BBN63_23695.
D-Glucose 1-phosphate => ADP-glucose. ATP + D-Glucose 1-phosphate <=> Diphosphate + ADP-glucose (R00948, EC 2.7.7.27). Catalysed by glucose-1-phosphate adenylyltransferase: BBN63_03675.
dTDP-6-deoxy-beta-L-talose <=> dTDP-L-rhamnose (R10279, EC 5.1.3.25). Catalysed by dTDP-L-rhamnose 4-epimerase: BBN63_15935.
alpha-D-Glucose 6-phosphate <=> D-Fructose 6-phosphate (R13199, EC 5.3.1.9). Catalysed by glucose-6-phosphate isomerase: BBN63_26855.
D-Fructose => D-Fructose 6-phosphate. ATP + D-Fructose <=> ADP + D-Fructose 6-phosphate (R00760, EC 2.7.1.4). Catalysed by fructokinase: BBN63_03735, BBN63_26790.

[Modules complete in this genome]
UDP-Glc biosynthesis, Glc => UDP-Glc (M00549)
UDP-Gal biosynthesis, Gal => UDP-Gal (M00554)
UDP-GlcNAc biosynthesis, prokaryotes, Fru-6P => UDP-GlcNAc (M00909)
UDP-MurNAc biosynthesis, Fru-6P => UDP-MurNAc (M00995)
GDP-Man biosynthesis, Fru-6P => GDP-Man (M01000)
